Terpenoid backbone biosynthesis in Streptococcus mutans TCI 294
Subsystem of AGORA2 Streptococcus mutans TCI 294, a genome-scale metabolic model of Streptococcus mutans TCI 294, version 2.01. It holds 6 reactions and 3 genes.

- 4-(cytidine 5-diphospho)-2-C-methyl-D-erythritol + ATP -> 2-phospho-4-(cytidine 5-diphospho)-2-C-methyl-D-erythritol + ADP + H+ in the cytosol. 4-(cytidine 5-diphospho)-2-C-methyl-D-erythritol kinase (EC 2.7.1.148), encoded by KCE_RS0108865.
- Farnesyl diphosphate + 3 Isopentenyl diphosphate -> all-trans-Hexaprenyl diphosphate + 3 Diphosphate in the cytosol. Hexaprenyl-pyrophosphate-synthase (EC 2.5.1.83), no gene assigned.
- all-trans-Hexaprenyl diphosphate + Isopentenyl diphosphate -> all-trans-Heptaprenyl diphosphate + Diphosphate in the cytosol. trans-hexaprenyltranstransferase (EC 2.5.1.30), no gene assigned.
- all-trans-Heptaprenyl diphosphate + Isopentenyl diphosphate -> all-trans-Octaprenyl diphosphate + Diphosphate in the cytosol. all-trans-Heptaprenyltransferase (EC 2.5.1.90), no gene assigned.
- Dimethylallyl diphosphate + Leachianone G <-> Diphosphate + Sophoraflavanone G in the cytosol. dimethylallyl-diphosphate:leachianone-G 2-dimethylallyltransferase, encoded by KCE_RS0106580.
- H2O + O2 + Prenyl-L-cysteine -> L-cysteine + Hydrogen peroxide + Prenal in the cytosol. S-prenyl-L-cysteine:oxygen oxidoreductase, encoded by msrA.